Cardiolipin Biosynthesis CL(15:0/18:0/18:1(9Z)/22:1(13Z)) (SMP0097958, PW098981)

Organism: Drosophila melanogaster
Category: Metabolite Pathway / Metabolic

Summary
Cardiolipin (CL) is an important component of the inner mitochondrial membrane where it constitutes about 20% of the total lipid composition. It is essential for the optimal function of numerous enzymes that are involved in mitochondrial energy metabolism (Wikipedia). Cardiolipin biosynthesis occurs mainly in the mitochondria, but there also exists an alternative synthesis route for CDP-diacylglycerol that takes place in the endoplasmic reticulum. This second route may supplement this pathway. All membrane-localized enzymes are coloured dark green in the image. First, dihydroxyacetone phosphate (or glycerone phosphate) from glycolysis is used by the cytosolic enzyme glycerol-3-phosphate dehydrogenase [NAD(+)] to synthesize sn-glycerol 3-phosphate. Second, the mitochondrial outer membrane enzyme glycerol-3-phosphate acyltransferase esterifies an acyl-group to the sn-1 position of sn-glycerol 3-phosphate to form 1-acyl-sn-glycerol 3-phosphate (lysophosphatidic acid or LPA). Third, the enzyme 1-acyl-sn-glycerol-3-phosphate acyltransferase converts LPA into phosphatidic acid (PA or 1,2-diacyl-sn-glycerol 3-phosphate) by esterifying an acyl-group to the sn-2 position of the glycerol backbone. PA is then transferred to the inner mitochondrial membrane to continue cardiolipin synthesis. Fourth, magnesium-dependent phosphatidate cytidylyltransferase catalyzes the conversion of PA into CDP-diacylglycerol. Fifth, CDP-diacylglycerol--glycerol-3-phosphate 3-phosphatidyltransferase synthesizes phosphatidylglycerophosphate (PGP). Sixth, phosphatidylglycerophosphatase and protein-tyrosine phosphatase dephosphorylates PGP to form phosphatidylglycerol (PG). Last, cardiolipin synthase catalyzes the synthesis of cardiolipin by transferring a phosphatidyl group from a second CDP-diacylglycerol to PG. It requires a divalent metal cation cofactor.

Reactions and transport
1. NADH + Dihydroxyacetone phosphate + Hydrogen Ion => NAD + Glycerol 3-phosphate; catalyst: Glycerol-3-phosphate dehydrogenase [NAD(+)], cytoplasmic (Gpdh)
2. Pentadecanoyl-CoA + Glycerol 3-phosphate => Coenzyme A + LPA(15:0/0:0); catalyst: BcDNA.GH07066 (mino)
3. Stearoyl-CoA + LPA(15:0/0:0) => PA(15:0/18:0) + Coenzyme A; catalyst: 1-acyl-sn-glycerol-3-phosphate acyltransferase (Agpat1)
4. Transport: PA(15:0/18:0) [Mitochondrial Outer Membrane] => PA(15:0/18:0) [Mitochondrial Inner Membrane]
5. PA(15:0/18:0) + Cytidine triphosphate => CDP-DG(15:0/18:0) + Pyrophosphate; catalyst: Phosphatidate cytidylyltransferase (CdsA-RA); EC 2.7.7.41
6. CDP-DG(15:0/18:0) + Glycerol 3-phosphate => Cytidine monophosphate + PGP(15:0/18:0); catalyst: CDP-diacylglycerol--glycerol-3-phosphate 3-phosphatidyltransferase (PL D); EC 2.7.8.5
7. Water + PGP(15:0/18:0) => PG(15:0/18:0) + Phosphate; catalyst: Phosphatidylglycerophosphatase and protein-tyrosine phosphatase 1 (PTPMT1)
8. CDP-DG(18:1(9Z)/22:1(13Z)) + PG(15:0/18:0) => Cytidine monophosphate + CL(15:0/18:0/18:1(9Z)/22:1(13Z)); catalyst: Probable cardiolipin synthase (CMP-forming) (CLS)

Linked pathways
Glycolysis via Dihydroxyacetone phosphate

Proteins
Phosphatidate cytidylyltransferase (CdsA-RA, B6IDT4); BcDNA.GH07066 (mino, Q9Y137); 1-acyl-sn-glycerol-3-phosphate acyltransferase (Agpat1, Q9VYJ4); Glycerol-3-phosphate dehydrogenase [NAD(+)], cytoplasmic (Gpdh, Q9VML0); CDP-diacylglycerol--glycerol-3-phosphate 3-phosphatidyltransferase (PL D, Q9VE36); Phosphatidylglycerophosphatase and protein-tyrosine phosphatase 1 (PTPMT1, Q9VCI6); Probable cardiolipin synthase (CMP-forming) (CLS, Q9VBN4)

Metabolites
CDP-DG(15:0/18:0); CDP-DG(18:1(9Z)/22:1(13Z)); CL(15:0/18:0/18:1(9Z)/22:1(13Z)); Coenzyme A; Cytidine monophosphate; Cytidine triphosphate; Dihydroxyacetone phosphate; Glycerol 3-phosphate; Hydrogen Ion; LPA(15:0/0:0); NAD; NADH; PA(15:0/18:0); PG(15:0/18:0); PGP(15:0/18:0); Pentadecanoyl-CoA; Phosphate; Pyrophosphate; Stearoyl-CoA; Water

References
PMID 21676256, PMID 22409430, PMID 21985965, PMID 10731132, PMID 12537568, PMID 12537572